Organism: Bacteroides plebeius
Category: Metabolite Pathway / Metabolic
Propagated by homology from SMP0001052

## Description
Phospholipids are membrane components in E. coli. The major phospholipids of E. coli are phosphatidylethanolamine, phosphatidylglycerol, and cardiolipin. All phospholipids contain sn-glycerol-3-phosphate esterified with fatty acids at the sn-1 and sn-2 positions. The reaction starts from a glycerone phosphate (dihydroxyacetone phosphate) produced in glycolysis. The glycerone phosphate is transformed into an sn-glycerol 3-phosphate (glycerol 3 phosphate) by NADPH-driven glycerol-3-phosphate dehydrogenase. sn-Glycerol 3-phosphate is transformed to a 1-acyl-sn-glycerol 3-phosphate (lysophosphatidic acid). This can be achieved by an sn-glycerol-3-phosphate acyltransferase that interacts either with a long-chain acyl-CoA or with an acyl-[acp]. The 1-acyl-sn-glycerol 3-phosphate is transformed into a 1,2-diacyl-sn-glycerol 3-phosphate (phosphatidic acid) through a 1-acylglycerol-3-phosphate O-acyltransferase. This compound is then converted into a CPD-diacylglycerol through a CTP phosphatidate cytididyltransferase. CPD-diacylglycerol can be transformed either into an L-1-phosphatidylserine or an L-1-phosphatidylglycerol-phosphate through a phosphatidylserine synthase or a phosphatidylglycerophosphate synthase, respectively. The L-1-phosphatidylserine transforms into L-1-phosphatidylethanolamine through a phosphatidylserine decarboxylase. On the other hand, L-1-phosphatidylglycerol-phosphate gets transformed into an L-1-phosphatidyl-glycerol through a phosphatidylglycerophosphatase. These 2 products combine to produce a cardiolipin and an ethanolamine. The L-1 phosphatidyl-glycerol can also interact with cardiolipin synthase resulting in a glycerol and a cardiolipin.

## Metabolites
acyl-[acp] ; a holo-[acyl-carrier protein]; Carbon dioxide; CDP-DG(14:0/16:0); CDP-DG(16:1(9Z)/14:0); CL(14:0/16:0/16:1(9Z)/14:0); Coenzyme A; Cytidine monophosphate; Cytidine triphosphate; Dihydroxyacetone phosphate; Ethanolamine; Glycerol; Glycerol 3-phosphate; Hydrogen Ion; L-Serine; LysoPA(14:0/0:0); NADP; NADPH; PA(14:0/16:0); PE(14:0/16:0); PG(14:0/16:0); PG(16:1(9Z)/14:0); PGP(16:1(9Z)/14:0); Phosphate; PS(14:0/16:0); Pyrophosphate; Tetradecanoyl-CoA ; Water

Pathway: Phospholipid Biosynthesis CL(14:0/16:0/16:1(9Z)/14:0) (SMP0595831, PW633694)